KBase model GCF_000970045.1: Lysine biosynthesis
Organism: Methanosarcina sp. MTP4
5 reactions and 1 gene.
The model file names no subsystems; reactions are grouped by the subsystem or pathway that their identifiers have in BiGG, VMH, KEGG or MetaCyc, so a group may be only a fragment of its pathway.

1. rxn03012 (rxn03012_c0), EC 3.5.99.-
   L-2-Amino-6-oxopimelate -> H2O + H+ + tetrahydrodipicolinate  (cytosol)
   KEGG R04336

2. meso-2,6-diaminoheptanedioate carboxy-lyase (L-lysine-forming) (rxn00313_c0), EC 4.1.1.20
   H+ + meso-2,6-Diaminopimelate -> CO2 + L-Lysine  (cytosol)
   Genes: MSMTP_RS14785
   KEGG R00451

3. UDP-N-acetylmuramoyl-L-alanyl-D-glutamate:(L)-meso-2,6-diaminoheptanedioate gamma-ligase (ADP-forming) (rxn02011_c0), EC 6.3.2.13
   ATP + meso-2,6-Diaminopimelate + UDP-N-acetylmuramoyl-L-alanyl-D-glutamate -> ADP + Phosphate + H+ + UDP-N-acetylmuramoyl-L-alanyl-D-gamma-glutamyl-meso-2-6-diaminopimelate  (cytosol)
   KEGG R02788

4. UDP-N-acetylmuramoyl-L-alanyl-D-glutamyl-meso-2,6-diaminoheptanedioate:D-alanyl-D-alanine ligase(ADP-forming) (rxn03164_c0), EC 6.3.2.10, 6.3.2.15
   ATP + Ala-Ala + UDP-N-acetylmuramoyl-L-alanyl-D-gamma-glutamyl-meso-2-6-diaminopimelate -> ADP + Phosphate + H+ + UDP-N-acetylmuramoyl-L-alanyl-D-glutamyl-6-carboxy-L-lysyl-D-alanyl- D-alanine  (cytosol)
   KEGG R04617

5. 2,3,4,5-Tetrahydrodipicolinate:NADP+ oxidoreductase (rxn02929_c0), EC 1.3.1.26
   NADPH + H+ + Dihydrodipicolinate -> NADP + tetrahydrodipicolinate  (cytosol)
   KEGG R04199